Galactose metabolism in Akkermansia muciniphila 2 (metagenomic species pangenome msp_0070)
Subsystem of Gut microbiome atlas model msp_0070, a genome-scale metabolic model of Akkermansia muciniphila 2 (metagenomic species pangenome msp_0070). It holds 21 reactions.
The model file names no subsystems; reactions are grouped by the subsystem or pathway that their identifiers have in BiGG, VMH, KEGG or MetaCyc, so a group may be only a fragment of its pathway.

1. UDPglucose 4-epimerase (rxn00214), EC 5.1.3.2
   UDP-glucose <-> UDP-galactose  (cytosol)

2. UDP-D-galactopyranose furanomutase (rxn00358), EC 5.4.99.9
   UDP-galactose <-> UDP-D-galacto-1,4-furanose  (cytosol)

3. UDPglucose:alpha-D-galactose-1-phosphate uridylyltransferase (rxn00701), EC 2.7.7.12
   UDP-glucose + D-Galactose 1-phosphate <-> UDP-galactose + Glucose-1-phosphate  (cytosol)

4. Galactosylglycerol galactohydrolase (rxn00819), EC 3.2.1.22
   H2O + Galactosylglycerol -> Glycerol + Galactose  (cytosol)

5. ATP:D-galactose 1-phosphotransferase (rxn00808), EC 2.7.1.6
   ATP + Galactose -> ADP + D-Galactose 1-phosphate  (cytosol)

6. D-Galactose:NAD+ 1-oxidoreductase (rxn11551), EC 1.1.1.21
   NADH + H+ + Galactose <-> NAD + Dulcose  (cytosol)

7. D-Galactose:NADP+ 1-oxidoreductase (rxn11552), EC 1.1.1.21
   NADPH + H+ + Galactose <-> NADP + Dulcose  (cytosol)

8. 1-alpha-D-Galactosyl-myo-inositol galactohydrolase (rxn00890), EC 3.2.1.22
   H2O + Galactinol -> Galactose + L-Inositol  (cytosol)

9. 1-alpha-D-Galactosyl-myo-inositol:sucrose (rxn01738), EC 2.4.1.82
   Sucrose + Galactinol <-> L-Inositol + Melitose  (cytosol)

10. Raffinose galactohydrolase (rxn00818), EC 3.2.1.22
   H2O + Melitose -> Sucrose + Galactose  (cytosol)

11. alpha-D-Glucoside glucohydrolase (rxn00575), EC 3.2.1.20, 3.2.1.26, 3.2.1.48
   H2O + Sucrose -> D-Glucose + D-Fructose  (cytosol)

12. Epimelibiose galactohydrolase (rxn00977), EC 3.2.1.22
   H2O + Epimelibiose -> Galactose + D-Mannose  (cytosol)

13. Melibiitol galactohydrolase (rxn02093), EC 3.2.1.22
   H2O + Melibiitol -> Galactose + Sorbitol  (cytosol)

14. ATP:D-tagatose-6-phosphate 1-phosphotransferase (rxn02314), EC 2.7.1.11, 2.7.1.144, 2.7.1.145, 2.7.1.56
   ATP + D-Tagatose 6-phosphate -> ADP + D-Tagatose 1,6-biphosphate  (cytosol)

15. ITP:D-Tagatose 6-phosphate 1-phosphotransferase (rxn02317), EC 2.7.1.11
   ITP + D-Tagatose 6-phosphate <-> IDP + D-Tagatose 1,6-biphosphate  (cytosol)

16. CTP:D-Tagatose 6-phosphate 1-phosphotransferase (rxn02315), EC 2.7.1.11
   CTP + D-Tagatose 6-phosphate -> CDP + D-Tagatose 1,6-biphosphate  (cytosol)

17. UTP:D-Tagatose 6-phosphate 1-phosphotransferase (rxn02316), EC 2.7.1.11
   UTP + D-Tagatose 6-phosphate -> UDP + D-Tagatose 1,6-biphosphate  (cytosol)

18. a-galactosidase (stachyose) (rxn02596), EC 3.2.1.22
   H2O + Stachyose -> Galactose + Melitose  (cytosol)

19. rxn03838, EC 3.2.1.22
   H2O + Manninotriose -> Galactose + Melibiose  (cytosol)

20. alpha-D-Glucoside glucohydrolase (rxn00817), EC 3.2.1.20, 3.2.1.22
   H2O + Melibiose -> D-Glucose + Galactose  (cytosol)

21. Protein-N(pai)-phosphohistidine:sugar N(pai)-phosphotransferase (rxn06677), EC 2.7.1.69
   H+ + LACT + Protein N-pros-phosphohistidine -> Lactose-6-phosphate + Protein histidine  (cytosol)